One subsystem of ecModel_batch (SysBioChalmers/EnzymeConstrained_humanModels), a genome-scale metabolic model of Homo sapiens: 110 reactions and 38 genes.

- arginine + H+ => agmatine + CO2 in the mitochondria. HMR_4191 (EC 4.1.1.19), encoded by AZIN2.
- CO2 [mitochondria] + H2O [mitochondria] + 6.6138e-11 prot_Q9Y2D0 [extracellular] => H+ [mitochondria] + HCO3- [mitochondria]. (No1), encoded by CA5B.
- H+ [cytosol] + SAM [cytosol] + 1.0265e-06 prot_P17707 [extracellular] => CO2 [cytosol] + S-adenosylmethioninamine [cytosol]. (No1), encoded by AMD1.
- putrescine [cytosol] + S-adenosylmethioninamine [cytosol] + 0.0001462 prot_P19623 [extracellular] => 5-methylthioadenosine [cytosol] + H+ [cytosol] + spermidine [cytosol]. (No1), encoded by SRM.
- 5-methylthioadenosine [cytosol] + Pi [cytosol] + 4.7081e-05 prot_Q13126 [extracellular] => adenine [cytosol] + methylthioribose-1p [cytosol]. (No1), encoded by MTAP.
- S-adenosylmethioninamine + spermidine => pmet_HMR_4077 in the cytosol. (arm), encoded by SMS or SRM.
- pmet_HMR_4077 [cytosol] + 8.6806e-06 prot_P52788 [extracellular] => 5-methylthioadenosine [cytosol] + H+ [cytosol] + spermine [cytosol]. (No1), encoded by SMS.
- 0.0001462 prot_P19623 [extracellular] + pmet_HMR_4077 [cytosol] => 5-methylthioadenosine [cytosol] + H+ [cytosol] + spermine [cytosol]. (No2), encoded by SRM.
- acetyl-CoA + spermidine => pmet_HMR_6938_REV in the cytosol. (reversible) (arm), encoded by SAT1 or SAT2.
- 3.1928e-05 prot_P21673 [extracellular] + pmet_HMR_6938_REV [cytosol] => CoA [cytosol] + H+ [cytosol] + N1-acetylspermidine [cytosol]. (reversible) (No1), encoded by SAT1.
- CoA + H+ + N1-acetylspermidine => pmet_HMR_6938 in the cytosol. (arm), encoded by SAT1 or SAT2.
- 4.9383e-06 prot_P21673 [extracellular] + pmet_HMR_6938 [cytosol] => acetyl-CoA [cytosol] + spermidine [cytosol]. (No1), encoded by SAT1.
- acetyl-CoA + putrescine => pmet_HMR_8603 in the cytosol. (arm), encoded by SAT1 or SAT2.
- 0.00032375 prot_P21673 [extracellular] + pmet_HMR_8603 [cytosol] => CoA [cytosol] + H+ [cytosol] + N-acetylputrescine [cytosol]. (No1), encoded by SAT1.
- H2O + N-acetylputrescine + O2 => pmet_HMR_8604 in the cytosol. (arm), encoded by MAOB or MAOA.
- pmet_HMR_8604 [cytosol] + 5.144e-05 prot_P27338 [extracellular] => H+ [cytosol] + H2O2 [cytosol] + N4-acetylaminobutanal [cytosol] + NH3 [cytosol]. (No1), encoded by MAOB.
- H2O + N4-acetylaminobutanal + NAD+ => pmet_HMR_8605 in the cytosol. (arm), encoded by ALDH3A2 or ALDH2 or ALDH1B1 or ALDH9A1 or ALDH7A1.
- 7.9365e-05 prot_P51648 [extracellular] + pmet_HMR_8605 [cytosol] => 4-acetamidobutanoate [cytosol] + 2 H+ [cytosol] + NADH [cytosol]. (No1), encoded by ALDH3A2.
- 7.9365e-05 prot_P05091 [extracellular] + pmet_HMR_8605 [cytosol] => 4-acetamidobutanoate [cytosol] + 2 H+ [cytosol] + NADH [cytosol]. (No2), encoded by ALDH2.
- 7.9365e-05 prot_P30837 [extracellular] + pmet_HMR_8605 [cytosol] => 4-acetamidobutanoate [cytosol] + 2 H+ [cytosol] + NADH [cytosol]. (No3), encoded by ALDH1B1.
- 7.9365e-05 prot_P49189 [extracellular] + pmet_HMR_8605 [cytosol] => 4-acetamidobutanoate [cytosol] + 2 H+ [cytosol] + NADH [cytosol]. (No4), encoded by ALDH9A1.
- 7.9365e-05 prot_P49419 [extracellular] + pmet_HMR_8605 [cytosol] => 4-acetamidobutanoate [cytosol] + 2 H+ [cytosol] + NADH [cytosol]. (No5), encoded by ALDH7A1.
- pmet_HMR_8604 [cytosol] + 5.144e-05 prot_P21397 [extracellular] => H+ [cytosol] + H2O2 [cytosol] + N4-acetylaminobutanal [cytosol] + NH3 [cytosol]. (No2), encoded by MAOA.
- 0.00032375 prot_Q96F10 [extracellular] + pmet_HMR_8603 [cytosol] => CoA [cytosol] + H+ [cytosol] + N-acetylputrescine [cytosol]. (No2), encoded by SAT2.
- NAD+ [cytosol] + spermidine [cytosol] + 0.018519 prot_P49366 [extracellular] => dehydrospermidine [cytosol] + H+ [cytosol] + NADH [cytosol]. (reversible) (No1), encoded by DHPS.
- dehydrospermidine [cytosol] + H+ [cytosol] + NADH [cytosol] + 0.005848 prot_P49366 [extracellular] => NAD+ [cytosol] + spermidine [cytosol]. (No1), encoded by DHPS.
- dehydrospermidine [cytosol] + 0.005848 prot_P49366 [extracellular] => 1,3-diaminopropane [cytosol] + 1-pyrroline [cytosol]. (reversible) (No1), encoded by DHPS.
- 1,3-diaminopropane [cytosol] + 1-pyrroline [cytosol] + 0.005848 prot_P49366 [extracellular] => dehydrospermidine [cytosol]. (No1), encoded by DHPS.
- 4.9383e-06 prot_Q96F10 [extracellular] + pmet_HMR_6938 [cytosol] => acetyl-CoA [cytosol] + spermidine [cytosol]. (No2), encoded by SAT2.
- 3.1928e-05 prot_Q96F10 [extracellular] + pmet_HMR_6938_REV [cytosol] => CoA [cytosol] + H+ [cytosol] + N1-acetylspermidine [cytosol]. (reversible) (No2), encoded by SAT2.
- H+ + ornithine + 3.5704e-06 prot_P11926 => CO2 + putrescine in the extracellular. (No1), encoded by ODC1.
- arginine [mitochondria] + H2O [mitochondria] + 2.4539e-07 prot_P78540 [extracellular] => ornithine [mitochondria] + urea [mitochondria]. (No1), encoded by ARG2.
- AKG [mitochondria] + ornithine [mitochondria] + 2.8534e-06 prot_P04181 [extracellular] => glutamate [mitochondria] + L-glutamate 5-semialdehyde [mitochondria]. (No1), encoded by OAT.
- glutamate [mitochondria] + 2 H+ [mitochondria] + NADH [mitochondria] + 2.3148e-05 prot_P30038 [extracellular] => H2O [mitochondria] + L-glutamate 5-semialdehyde [mitochondria] + NAD+ [mitochondria]. (No1), encoded by ALDH4A1.
- H2O [mitochondria] + L-glutamate 5-semialdehyde [mitochondria] + NAD+ [mitochondria] + 2.3148e-05 prot_P30038 [extracellular] => glutamate [mitochondria] + 2 H+ [mitochondria] + NADH [mitochondria]. (reversible) (No1), encoded by ALDH4A1.
- ATP [mitochondria] + glutamate [mitochondria] + 3.1271e-06 prot_P54886 [extracellular] => ADP [mitochondria] + glutamyl-5-phosphate [mitochondria]. (No1), encoded by ALDH18A1.
- glutamyl-5-phosphate [mitochondria] + H+ [mitochondria] + NADPH [mitochondria] + 3.1271e-06 prot_P54886 [extracellular] => L-glutamate 5-semialdehyde [mitochondria] + NADP+ [mitochondria] + Pi [mitochondria]. (No1), encoded by ALDH18A1.
- glutamate [mitochondria] + L-glutamate 5-semialdehyde [mitochondria] + 2.8534e-06 prot_P04181 [extracellular] => AKG [mitochondria] + ornithine [mitochondria]. (reversible) (No1), encoded by OAT.
- AKG + O2 + proline => pmet_HMR_4777 in the mitochondria. (arm), encoded by P4HA2 or P4HA1.
- 3.5613e-05 prot_O15460 [extracellular] + pmet_HMR_4777 [mitochondria] => CO2 [mitochondria] + succinate [mitochondria] + trans-4-hydroxy-L-proline [mitochondria]. (No1), encoded by P4HA2.
- NAD+ + trans-4-hydroxy-L-proline => pmet_HMR_4779 in the mitochondria. (arm), encoded by PYCR3 or PYCR2 or PYCR1.
- 1.2742e-06 prot_Q53H96 [extracellular] + pmet_HMR_4779 [mitochondria] => 2 H+ [mitochondria] + L-1-pyrroline-3-hydroxy-5-carboxylate [mitochondria] + NADH [mitochondria]. (No1), encoded by PYCR3.
- 2 H2O [mitochondria] + L-1-pyrroline-3-hydroxy-5-carboxylate [mitochondria] + NAD+ [mitochondria] + 2.3148e-05 prot_P30038 [extracellular] => H+ [mitochondria] + L-erythro-4-hydroxyglutamate [mitochondria] + NADH [mitochondria]. (No1), encoded by ALDH4A1.
- AKG + L-erythro-4-hydroxyglutamate => pmet_HMR_4786 in the mitochondria. (arm), encoded by GOT1 or GOT2.
- 8.6266e-07 prot_P17174 [extracellular] + pmet_HMR_4786 [mitochondria] => 4-hydroxy-2-oxoglutarate [mitochondria] + glutamate [mitochondria]. (No1), encoded by GOT1.
- acetyl-CoA [mitochondria] + glutamate [mitochondria] + 7.2117e-05 prot_Q8N159 [extracellular] => CoA [mitochondria] + H+ [mitochondria] + N-acetyl-L-glutamate [mitochondria]. (No1), encoded by NAGS.
- 6.3131e-07 prot_P00505 [extracellular] + pmet_HMR_4786 [mitochondria] => 4-hydroxy-2-oxoglutarate [mitochondria] + glutamate [mitochondria]. (No2), encoded by GOT2.
- 2 H+ [mitochondria] + L-erythro-4-hydroxyglutamate [mitochondria] + NADH [mitochondria] + 2.3148e-05 prot_P30038 [extracellular] => H2O [mitochondria] + L-4-hydroxyglutamate semialdehyde [mitochondria] + NAD+ [mitochondria]. (No1), encoded by ALDH4A1.
- L-4-hydroxyglutamate semialdehyde [mitochondria] + 2.3148e-05 prot_P30038 [extracellular] => H+ [mitochondria] + H2O [mitochondria] + L-1-pyrroline-3-hydroxy-5-carboxylate [mitochondria]. (reversible) (No1), encoded by ALDH4A1.
- 2 H2O [mitochondria] + L-1-pyrroline-3-hydroxy-5-carboxylate [mitochondria] + NADP+ [mitochondria] + 9.2593e-05 prot_P30038 [extracellular] => H+ [mitochondria] + L-erythro-4-hydroxyglutamate [mitochondria] + NADPH [mitochondria]. (No1), encoded by ALDH4A1.
- L-erythro-4-hydroxyglutamate [mitochondria] + OAA [mitochondria] + 6.3131e-07 prot_P00505 [extracellular] => 4-hydroxy-2-oxoglutarate [mitochondria] + aspartate [mitochondria]. (No1), encoded by GOT2.
- H+ [mitochondria] + H2O [mitochondria] + L-1-pyrroline-3-hydroxy-5-carboxylate [mitochondria] + 2.3148e-05 prot_P30038 [extracellular] => L-4-hydroxyglutamate semialdehyde [mitochondria]. (No1), encoded by ALDH4A1.
- H2O [mitochondria] + L-4-hydroxyglutamate semialdehyde [mitochondria] + NAD+ [mitochondria] + 2.3148e-05 prot_P30038 [extracellular] => 2 H+ [mitochondria] + L-erythro-4-hydroxyglutamate [mitochondria] + NADH [mitochondria]. (reversible) (No1), encoded by ALDH4A1.
- 1.2742e-06 prot_Q96C36 [extracellular] + pmet_HMR_4779 [mitochondria] => 2 H+ [mitochondria] + L-1-pyrroline-3-hydroxy-5-carboxylate [mitochondria] + NADH [mitochondria]. (No2), encoded by PYCR2.
- 1.2742e-06 prot_P32322 [extracellular] + pmet_HMR_4779 [mitochondria] => 2 H+ [mitochondria] + L-1-pyrroline-3-hydroxy-5-carboxylate [mitochondria] + NADH [mitochondria]. (No3), encoded by PYCR1.
- NADP+ + trans-4-hydroxy-L-proline => pmet_HMR_4781 in the mitochondria. (arm), encoded by PYCR3 or PYCR2 or PYCR1.
- 5.0505e-06 prot_Q53H96 [extracellular] + pmet_HMR_4781 [mitochondria] => 2 H+ [mitochondria] + L-1-pyrroline-3-hydroxy-5-carboxylate [mitochondria] + NADPH [mitochondria]. (No1), encoded by PYCR3.
- 5.0505e-06 prot_Q96C36 [extracellular] + pmet_HMR_4781 [mitochondria] => 2 H+ [mitochondria] + L-1-pyrroline-3-hydroxy-5-carboxylate [mitochondria] + NADPH [mitochondria]. (No2), encoded by PYCR2.
- 5.0505e-06 prot_P32322 [extracellular] + pmet_HMR_4781 [mitochondria] => 2 H+ [mitochondria] + L-1-pyrroline-3-hydroxy-5-carboxylate [mitochondria] + NADPH [mitochondria]. (No3), encoded by PYCR1.
- 3.5613e-05 prot_P13674 [extracellular] + pmet_HMR_4777 [mitochondria] => CO2 [mitochondria] + succinate [mitochondria] + trans-4-hydroxy-L-proline [mitochondria]. (No2), encoded by P4HA1.
- L-glutamate 5-semialdehyde [mitochondria] + 3.9683e-05 prot_P30038 [extracellular] => 1-pyrroline-5-carboxylate [mitochondria] + H+ [mitochondria] + H2O [mitochondria]. (reversible) (No1), encoded by ALDH4A1.
- 1-pyrroline-5-carboxylate [mitochondria] + H+ [mitochondria] + H2O [mitochondria] + 0.00018519 prot_P30038 [extracellular] => L-glutamate 5-semialdehyde [mitochondria]. (No1), encoded by ALDH4A1.
- 1-pyrroline-5-carboxylate + 2 H+ + NADH => pmet_HMR_3837 in the mitochondria. (arm), encoded by PYCR3 or PYCR2 or PYCR1.
- 1.2742e-06 prot_Q53H96 [extracellular] + pmet_HMR_3837 [mitochondria] => NAD+ [mitochondria] + proline [mitochondria]. (No1), encoded by PYCR3.
- 1.2742e-06 prot_Q96C36 [extracellular] + pmet_HMR_3837 [mitochondria] => NAD+ [mitochondria] + proline [mitochondria]. (No2), encoded by PYCR2.
- 1.2742e-06 prot_P32322 [extracellular] + pmet_HMR_3837 [mitochondria] => NAD+ [mitochondria] + proline [mitochondria]. (No3), encoded by PYCR1.
- 1-pyrroline-5-carboxylate + 2 H+ + NADPH => pmet_HMR_8609 in the mitochondria. (arm), encoded by PYCR3 or PYCR2 or PYCR1.
- 3.7538e-06 prot_Q53H96 [extracellular] + pmet_HMR_8609 [mitochondria] => NADP+ [mitochondria] + proline [mitochondria]. (No1), encoded by PYCR3.
- 3.7538e-06 prot_Q96C36 [extracellular] + pmet_HMR_8609 [mitochondria] => NADP+ [mitochondria] + proline [mitochondria]. (No2), encoded by PYCR2.
- 3.7538e-06 prot_P32322 [extracellular] + pmet_HMR_8609 [mitochondria] => NADP+ [mitochondria] + proline [mitochondria]. (No3), encoded by PYCR1.
- FAD [mitochondria] + sarcosine [mitochondria] + THF [mitochondria] + 0.0042735 prot_Q9UL12 [extracellular] => 5,10-methylene-THF [mitochondria] + FADH2 [mitochondria] + glycine [mitochondria]. (No1), encoded by SARDH.
- arginine [cytosol] + H2O [cytosol] + 2.4539e-07 prot_P78540 [extracellular] => ornithine [cytosol] + urea [cytosol]. (No1), encoded by ARG2.
- H+ [cytosol] + ornithine [cytosol] + 3.5704e-06 prot_P11926 [extracellular] => CO2 [cytosol] + putrescine [cytosol]. (No1), encoded by ODC1.
- acetate [cytosol] + ornithine [cytosol] + 1.5694e-06 prot_Q03154 [extracellular] => H2O [cytosol] + N-acetylornithine [cytosol]. (reversible) (No1), encoded by ACY1.
- H2O [cytosol] + N-acetylornithine [cytosol] + 1.5694e-06 prot_Q03154 [extracellular] => acetate [cytosol] + ornithine [cytosol]. (No1), encoded by ACY1.
- 1-pyrroline-5-carboxylate [cytosol] + H+ [cytosol] + H2O [cytosol] + 0.00018519 prot_P30038 [extracellular] => L-glutamate 5-semialdehyde [cytosol]. (No1), encoded by ALDH4A1.
- L-glutamate 5-semialdehyde [cytosol] + 3.9683e-05 prot_P30038 [extracellular] => 1-pyrroline-5-carboxylate [cytosol] + H+ [cytosol] + H2O [cytosol]. (reversible) (No1), encoded by ALDH4A1.
- 1-pyrroline-5-carboxylate + 2 H+ + NADPH => pmet_HMR_3833 in the cytosol. (arm), encoded by PYCR3 or PYCR2 or PYCR1.
- pmet_HMR_3833 [cytosol] + 3.7538e-06 prot_Q53H96 [extracellular] => NADP+ [cytosol] + proline [cytosol]. (No1), encoded by PYCR3.
- AKG + O2 + proline => pmet_HMR_4776 in the cytosol. (arm), encoded by P4HA2 or P4HA1.
- pmet_HMR_4776 [cytosol] + 3.5613e-05 prot_O15460 [extracellular] => CO2 [cytosol] + succinate [cytosol] + trans-4-hydroxy-L-proline [cytosol]. (No1), encoded by P4HA2.
- NAD+ + trans-4-hydroxy-L-proline => pmet_HMR_4778 in the cytosol. (arm), encoded by PYCR3 or PYCR2 or PYCR1.
- 1.2742e-06 prot_Q53H96 [extracellular] + pmet_HMR_4778 [cytosol] => 2 H+ [cytosol] + L-1-pyrroline-3-hydroxy-5-carboxylate [cytosol] + NADH [cytosol]. (No1), encoded by PYCR3.
- 1.2742e-06 prot_Q96C36 [extracellular] + pmet_HMR_4778 [cytosol] => 2 H+ [cytosol] + L-1-pyrroline-3-hydroxy-5-carboxylate [cytosol] + NADH [cytosol]. (No2), encoded by PYCR2.
- 1.2742e-06 prot_P32322 [extracellular] + pmet_HMR_4778 [cytosol] => 2 H+ [cytosol] + L-1-pyrroline-3-hydroxy-5-carboxylate [cytosol] + NADH [cytosol]. (No3), encoded by PYCR1.
- NADP+ + trans-4-hydroxy-L-proline => pmet_HMR_4780 in the cytosol. (arm), encoded by PYCR3 or PYCR2 or PYCR1.
- 5.0505e-06 prot_Q53H96 [extracellular] + pmet_HMR_4780 [cytosol] => 2 H+ [cytosol] + L-1-pyrroline-3-hydroxy-5-carboxylate [cytosol] + NADPH [cytosol]. (No1), encoded by PYCR3.
- 5.0505e-06 prot_Q96C36 [extracellular] + pmet_HMR_4780 [cytosol] => 2 H+ [cytosol] + L-1-pyrroline-3-hydroxy-5-carboxylate [cytosol] + NADPH [cytosol]. (No2), encoded by PYCR2.
- 5.0505e-06 prot_P32322 [extracellular] + pmet_HMR_4780 [cytosol] => 2 H+ [cytosol] + L-1-pyrroline-3-hydroxy-5-carboxylate [cytosol] + NADPH [cytosol]. (No3), encoded by PYCR1.
- pmet_HMR_4776 [cytosol] + 3.5613e-05 prot_P13674 [extracellular] => CO2 [cytosol] + succinate [cytosol] + trans-4-hydroxy-L-proline [cytosol]. (No2), encoded by P4HA1.
- pmet_HMR_3833 [cytosol] + 3.7538e-06 prot_Q96C36 [extracellular] => NADP+ [cytosol] + proline [cytosol]. (No2), encoded by PYCR2.
- pmet_HMR_3833 [cytosol] + 3.7538e-06 prot_P32322 [extracellular] => NADP+ [cytosol] + proline [cytosol]. (No3), encoded by PYCR1.
- 1-pyrroline-5-carboxylate + 2 H+ + NADH => pmet_HMR_3835 in the cytosol. (arm), encoded by PYCR3 or PYCR2 or PYCR1.
- 1.2742e-06 prot_Q53H96 [extracellular] + pmet_HMR_3835 [cytosol] => NAD+ [cytosol] + proline [cytosol]. (No1), encoded by PYCR3.
- 1.2742e-06 prot_Q96C36 [extracellular] + pmet_HMR_3835 [cytosol] => NAD+ [cytosol] + proline [cytosol]. (No2), encoded by PYCR2.
- 1.2742e-06 prot_P32322 [extracellular] + pmet_HMR_3835 [cytosol] => NAD+ [cytosol] + proline [cytosol]. (No3), encoded by PYCR1.
- 2 N-(omega)-hydroxyarginine [cytosol] + NADPH [cytosol] + 2 O2 [cytosol] + 1.177e-05 prot_P29474 [extracellular] => 2 citrulline [cytosol] + H+ [cytosol] + 2 H2O [cytosol] + NADP+ [cytosol] + 2 NO [cytosol]. (No1), encoded by NOS3.
- arginine [cytosol] + H+ [cytosol] + NADPH [cytosol] + O2 [cytosol] + 1.177e-05 prot_P29474 [extracellular] => H2O [cytosol] + N-(omega)-hydroxyarginine [cytosol] + NADP+ [cytosol]. (No1), encoded by NOS3.
- H2O [cytosol] + N-(omega)-hydroxyarginine [cytosol] + NADP+ [cytosol] + 6.5669e-06 prot_P29474 [extracellular] => arginine [cytosol] + H+ [cytosol] + NADPH [cytosol] + O2 [cytosol]. (reversible) (No1), encoded by NOS3.
- arginine [cytosol] + 2 NADPH [cytosol] + 2 O2 [cytosol] + 2.354e-05 prot_P29474 [extracellular] => citrulline [cytosol] + 2 H2O [cytosol] + 2 NADP+ [cytosol] + NO [cytosol]. L-Arginine, NADPH:Oxygen Oxidoreductase (Nitric-Oxide-Forming) (No1), encoded by NOS3.
- creatine [cytosol] + H+ [cytosol] + SAH [cytosol] + 7.3099e-05 prot_Q14353 [extracellular] => guanidinoacetate [cytosol] + SAM [cytosol]. (No1), encoded by GAMT.
- guanidinoacetate [cytosol] + SAM [cytosol] + 0.0034294 prot_Q14353 [extracellular] => creatine [cytosol] + H+ [cytosol] + SAH [cytosol]. (reversible) (No1), encoded by GAMT.
- 4-aminobutyrate [cytosol] + ATP [cytosol] + histidine [cytosol] + 5.9577e-05 prot_A5YM72 [extracellular] => AMP [cytosol] + 2 H+ [cytosol] + homocarnosine [cytosol] + PPi [cytosol]. (No1), encoded by CARNS1.
- H+ [cytosol] + H2O [cytosol] + homocarnosine [cytosol] + 4.4803e-06 prot_Q96KP4 [extracellular] => 4-aminobutyrate [cytosol] + histidine [cytosol]. (No1), encoded by CNDP2.
- ADP + creatine-phosphate + H+ => pmet_HMR_8427 in the mitochondria. (arm), encoded by CKB or CKMT1A or CKMT1B.
- pmet_HMR_8427 [mitochondria] + 5.7475e-07 prot_P12277 [extracellular] => ATP [mitochondria] + creatine [mitochondria]. (No1), encoded by CKB.
- ATP + creatine => pmet_HMR_8427_REV in the mitochondria. (reversible) (arm), encoded by CKB or CKMT1A or CKMT1B.
- 6.6613e-07 prot_P12277 [extracellular] + pmet_HMR_8427_REV [mitochondria] => ADP [mitochondria] + creatine-phosphate [mitochondria] + H+ [mitochondria]. (reversible) (No1), encoded by CKB.
- 6.6613e-07 prot_P12532 [extracellular] + pmet_HMR_8427_REV [mitochondria] => ADP [mitochondria] + creatine-phosphate [mitochondria] + H+ [mitochondria]. (reversible) (No2), encoded by CKMT1A.
- pmet_HMR_8427 [mitochondria] + 5.7475e-07 prot_P12532 [extracellular] => ATP [mitochondria] + creatine [mitochondria]. (No2), encoded by CKMT1A.

Subsystem: Arginine and proline metabolism